A KEGG organism pathway
Organism: Streptomyces violaceusniger (Prokaryotes > Bacteria > Actinomycetota > Streptomyces) (part 2 of 3)
Genes are placed on KEGG's reference pathway by orthology. The organism may not use every step.

## Reaction sequence 20 (genes listed for only part of it)
Step 4: gamma-L-Glutamyl-S-(hercyn-2-yl)-L-cysteine S-oxide => S-(Hercyn-2-yl)-L-cysteine S-oxide. gamma-L-Glutamyl-S-(hercyn-2-yl)-L-cysteine S-oxide + H2O <=> S-(Hercyn-2-yl)-L-cysteine S-oxide + L-Glutamate (R11021, EC 3.5.1.118). Catalysed by gamma-glutamyl hercynylcysteine S-oxide hydrolase: Strvi_4090.
Step 5: S-(Hercyn-2-yl)-L-cysteine S-oxide => Ergothioneine. Reaction R11023. No gene is listed for this step.

## Further reactions
  7,9,12-Octaketide intermediate 3 <=> Octaketide bicyclic intermediate. 7,9,12-Octaketide intermediate 3 <=> Octaketide bicyclic intermediate + H2O (R09305, EC 4.-.-.-). Catalysed by cyclase: Strvi_4077.
  OPC8-CoA <=> trans-2-Enoyl-OPC8-CoA. OPC8-CoA + FAD <=> trans-2-Enoyl-OPC8-CoA + FADH2 (R07888, EC 1.3.3.6). Catalysed by acyl-CoA oxidase: Strvi_0232.
  3-Oxo-OPC8-CoA <=> OPC6-CoA. OPC6-CoA + Acetyl-CoA <=> CoA + 3-Oxo-OPC8-CoA (R07891, EC 2.3.1.16). Catalysed by acetyl-CoA acyltransferase: Strvi_2296.
  OPC6-CoA <=> trans-2-Enoyl-OPC6-CoA. OPC6-CoA + FAD <=> trans-2-Enoyl-OPC6-CoA + FADH2 (R07892, EC 1.3.3.6). Catalysed by acyl-CoA oxidase: Strvi_0232.
  3-Oxo-OPC6-CoA <=> OPC4-CoA. OPC4-CoA + Acetyl-CoA <=> CoA + 3-Oxo-OPC6-CoA (R07895, EC 2.3.1.16). Catalysed by acetyl-CoA acyltransferase: Strvi_2296.
  OPC4-CoA <=> trans-2-Enoyl-OPC4-CoA. OPC4-CoA + FAD <=> trans-2-Enoyl-OPC4-CoA + FADH2 (R07896, EC 1.3.3.6). Catalysed by acyl-CoA oxidase: Strvi_0232.
  3-Oxo-OPC4-CoA <=> (+)-7-Isojasmonic acid CoA. (+)-7-Isojasmonic acid CoA + Acetyl-CoA <=> CoA + 3-Oxo-OPC4-CoA (R07899, EC 2.3.1.16). Catalysed by acetyl-CoA acyltransferase: Strvi_2296.
  Geranylgeranyl diphosphate <=> Prephytoene diphosphate. 2 Geranylgeranyl diphosphate <=> Diphosphate + Prephytoene diphosphate (R02065, EC 2.5.1.32). Catalysed by 15-cis-phytoene synthase: Strvi_2864.
  Prephytoene diphosphate <=> 15-cis-Phytoene. Prephytoene diphosphate <=> Diphosphate + 15-cis-Phytoene (R04218, EC 2.5.1.32). Catalysed by 15-cis-phytoene synthase: Strvi_2864.
  Acetyl-CoA <=> Acetoacetyl-CoA. 2 Acetyl-CoA <=> CoA + Acetoacetyl-CoA (R00238, EC 2.3.1.16, 2.3.1.9). Catalysed by acetyl-CoA C-acetyltransferase: Strvi_1703, Strvi_2825, Strvi_3338, Strvi_3832, Strvi_5751, Strvi_7418, Strvi_8489; acetyl-CoA acyltransferase: Strvi_2296.
  trans-Anhydromevalonate 5-phosphate <=> Isopentenyl phosphate. trans-Anhydromevalonate 5-phosphate <=> Isopentenyl phosphate + CO2 (R12895, EC 4.1.1.126). Catalysed by flavin prenyltransferase: Strvi_0747, Strvi_5031.
  Chorismate <=> 2-Amino-2-deoxyisochorismate. 2-Amino-2-deoxyisochorismate + L-Glutamate <=> Chorismate + L-Glutamine (R08956, EC 2.6.1.86). Catalysed by 2-amino-4-deoxychorismate synthase: Strvi_7202.
  5-Methylphenazine-1-carboxylate <=> Pyocyanine. 5-Methylphenazine-1-carboxylate + NADH + Oxygen <=> Pyocyanine + NAD+ + CO2 + H2O (R11346, EC 1.14.13.218). Catalysed by 5-methylphenazine-1-carboxylate 1-monooxygenase: Strvi_5052.
  2-Phosphoglycolate <=> Glycolate. 2-Phosphoglycolate + H2O <=> Glycolate + Orthophosphate (R01334, EC 3.1.3.18). Catalysed by phosphoglycolate phosphatase: Strvi_0389, Strvi_2683, Strvi_2774, Strvi_5950, Strvi_8736.
  Glycolate + Oxygen <=> Glyoxylate + Hydrogen peroxide (R00475, EC 1.1.3.15). Catalysed by glycolate dehydrogenase FAD-linked subunit: Strvi_5456, Strvi_8279.
  Hydrogen peroxide <=> Oxygen. 2 Hydrogen peroxide <=> Oxygen + 2 H2O (R00009, EC 1.11.1.6). Catalysed by catalase: Strvi_1526, Strvi_2526.
  Glyoxylate + L-Glutamate <=> 2-Oxoglutarate + Glycine. Glycine + 2-Oxoglutarate <=> Glyoxylate + L-Glutamate (R00372, EC 2.6.1.-). Catalysed by 2-aminoadipate transaminase: Strvi_5312.
  Glycine <=> L-Serine. 5,10-Methylenetetrahydrofolate + Glycine + H2O <=> Tetrahydrofolate + L-Serine (R00945, EC 2.1.2.1). Catalysed by glycine hydroxymethyltransferase: Strvi_1671, Strvi_1818, Strvi_6097, Strvi_8628.
  Glycine <=> Ammonia. Glycine + Tetrahydrofolate + NAD+ <=> 5,10-Methylenetetrahydrofolate + Ammonia + CO2 + NADH + H+ (R01221, EC 1.4.1.27). Catalysed by glycine cleavage system P protein (glycine dehydrogenase): Strvi_5682; dihydrolipoyl dehydrogenase: Strvi_4075, Strvi_7257; glycine cleavage system T protein (aminomethyltransferase): Strvi_1820; glycine cleavage system H protein: Strvi_1819.
  Demethylmenaquinol <=> Menaquinol. Demethylmenaquinol + S-Adenosyl-L-methionine <=> Menaquinol + S-Adenosyl-L-homocysteine (R09736, EC 2.1.1.163). Catalysed by demethylmenaquinone methyltransferase / 2-methoxy-6-polyprenyl-1,4-benzoquinol methylase: Strvi_0766.
  Pretetramid <=> 6-Methylpretetramide. S-Adenosyl-L-methionine + Pretetramid <=> S-Adenosyl-L-homocysteine + 6-Methylpretetramide (R09189, EC 2.1.1.-). Catalysed by C-methyltransferase: Strvi_2536.
  6-Methylpretetramide <=> 4-Hydroxy-6-methylpretetramide. 6-Methylpretetramide + NADPH + Oxygen + H+ <=> 4-Hydroxy-6-methylpretetramide + NADP+ + H2O (R05463, EC 1.14.13.232). Catalysed by 6-methylpretetramide 4-monooxygenase: Strvi_8156.
  D-Fructose 6-phosphate <=> D-Mannose 6-phosphate. D-Mannose 6-phosphate <=> D-Fructose 6-phosphate (R00772, EC 5.3.1.8). Catalysed by mannose-6-phosphate isomerase: Strvi_8411.
  D-Mannose 6-phosphate <=> D-Mannose 1-phosphate (R01818, EC 5.4.2.8). Catalysed by phosphomannomutase: Strvi_8414, Strvi_8539; mannose-1-phosphate guanylyltransferase / phosphomannomutase: Strvi_5692.
  D-Mannose 1-phosphate <=> GDP-mannose. GTP + D-Mannose 1-phosphate <=> Diphosphate + GDP-mannose (R00885, EC 2.7.7.13). Catalysed by mannose-1-phosphate guanylyltransferase: Strvi_8425; mannose-1-phosphate guanylyltransferase / phosphomannomutase: Strvi_5692.
  L-Galactose <=> L-Galactono-1,4-lactone. L-Galactose + NAD+ <=> L-Galactono-1,4-lactone + NADH + H+ (R07675, EC 1.1.1.122). Catalysed by D-threo-aldose 1-dehydrogenase: Strvi_6020, Strvi_6671.
  Isopenicillin N <=> Penicillin N (R04147, EC 5.1.1.17). Catalysed by isopenicillin-N epimerase: Strvi_7696.
  Anthranilate <=> Anthraniloyl-CoA. ATP + Anthranilate + CoA <=> AMP + Diphosphate + Anthraniloyl-CoA (R00982, EC 6.2.1.32). Catalysed by 2-aminobenzoate-CoA ligase: Strvi_6040.
  Anthraniloyl-CoA <=> 2-Methylquinolin-4-ol. Anthraniloyl-CoA + 2 Malonyl-CoA <=> 2-Methylquinolin-4-ol + 3 CO2 + 3 CoA (R12049, EC 2.3.1.-). Catalysed by acyl carrier protein: Strvi_0229, Strvi_5231, Strvi_6299, Strvi_7543, Strvi_8189, Strvi_8202, Strvi_8804.
  Indoleglycerol phosphate <=> Indole. Indoleglycerol phosphate <=> Indole + D-Glyceraldehyde 3-phosphate (R02340, EC 4.2.1.20). Catalysed by tryptophan synthase alpha chain: Strvi_7108; tryptophan synthase beta chain: Strvi_7109.
  L-Methionine <=> S-Adenosyl-L-methionine. Orthophosphate + Diphosphate + S-Adenosyl-L-methionine <=> ATP + L-Methionine + H2O (R00177, EC 2.5.1.6). Catalysed by S-adenosylmethionine synthetase: Strvi_3074.
  L-4-Hydroxyphenylglycine + L-Arginine + L-Serine <=> Nocardicin G. 5 ATP + 3 L-4-Hydroxyphenylglycine + L-Arginine + L-Serine + H2O <=> 5 AMP + 5 Diphosphate + Nocardicin G + L-4-Hydroxyphenylglycyl-L-arginine (R10880). Catalysed by MbtH protein: Strvi_5198, Strvi_7975, Strvi_8793.
  Reduced FMN + NAD+ <=> FMN + NADH + H+ (R05705, EC 1.5.1.-). Catalysed by flavin reductase ActVB: Strvi_8777.
  dTDP-4-oxo-6-deoxy-D-glucose <=> dTDP-3,4-dioxo-2,6-dideoxy-D-glucose. dTDP-4-oxo-6-deoxy-D-glucose <=> dTDP-3,4-dioxo-2,6-dideoxy-D-glucose + H2O (R05518, EC 4.2.1.159). Catalysed by dTDP-4-dehydro-6-deoxy-alpha-D-glucopyranose 2,3-dehydratase: Strvi_3809.
  dTDP-3,4-dioxo-2,6-dideoxy-D-glucose <=> dTDP-4-oxo-2,6-dideoxy-D-allose. dTDP-3,4-dioxo-2,6-dideoxy-D-glucose + NADPH + H+ <=> dTDP-4-oxo-2,6-dideoxy-D-allose + NADP+ (R11051, EC 1.1.1.-). Catalysed by NDP-hexose C3-ketoreductase / dTDP-4-oxo-2-deoxy-alpha-D-pentos-2-ene 2,3-reductase: Strvi_3808.
  L-Aspartate <=> (2S)-2-Nitrobutanedioate. L-Aspartate + 3 NADPH + 3 H+ + 3 Oxygen <=> (2S)-2-Nitrobutanedioate + 3 NADP+ + 4 H2O (R12907, EC 1.14.13.248). Catalysed by L-aspartate N-monooxygenase (nitrosuccinate-forming): Strvi_7458.
  2-Hydroxy-5-methyl-1-naphthoate <=> 2,7-Dihydroxy-5-methyl-1-naphthoate. 2-Hydroxy-5-methyl-1-naphthoate + 2 Reduced ferredoxin + 2 H+ + Oxygen <=> 2,7-Dihydroxy-5-methyl-1-naphthoate + 2 Oxidized ferredoxin + H2O (R10796, EC 1.14.15.31). Catalysed by 2-hydroxy-5-methyl-1-naphthoate 7-hydroxylase: Strvi_2196, Strvi_7659.
  Fe-coproporphyrin III <=> Heme. Fe-coproporphyrin III + 2 Hydrogen peroxide <=> Heme + 2 CO2 + 4 H2O (R11522, EC 1.3.98.5). Catalysed by hydrogen peroxide-dependent heme synthase: Strvi_2308.
  L-Arogenate <=> L-Phenylalanine. L-Arogenate <=> L-Phenylalanine + H2O + CO2 (R00691, EC 4.2.1.51, 4.2.1.91). Catalysed by cyclohexadienyl dehydratase: Strvi_2438; prephenate dehydratase: Strvi_9153.
  O-Acetyl-L-serine + Hydrogen sulfide <=> L-Cysteine. O-Acetyl-L-serine + Hydrogen sulfide <=> L-Cysteine + Acetate (R00897, EC 2.5.1.47). Catalysed by cysteine synthase: Strvi_5803.
  Cadaverine => N-Hydroxycadaverine. Cadaverine + FADH2 + Oxygen <=> N-Hydroxycadaverine + FAD + H2O (R13598, EC 1.14.13.-). Catalysed by putrescine/cadaverine/1,3-diaminopropane N-hydroxylase: Strvi_1068, Strvi_7089.
  trans,trans-Farnesyl diphosphate <=> di-trans,poly-cis-Undecaprenyl diphosphate. trans,trans-Farnesyl diphosphate + 8 Isopentenyl diphosphate <=> di-trans,poly-cis-Undecaprenyl diphosphate + 8 Diphosphate (R06447, EC 2.5.1.31). Catalysed by undecaprenyl diphosphate synthase: Strvi_7798.
  trans,trans-Farnesyl diphosphate <=> (1E,4S,5E,7R)-Germacra-1(10),5-dien-11-ol. trans,trans-Farnesyl diphosphate + H2O <=> (1E,4S,5E,7R)-Germacra-1(10),5-dien-11-ol + Diphosphate (R07647, EC 4.2.3.22). Catalysed by germacradienol/geosmin synthase: Strvi_9069.
  (1E,4S,5E,7R)-Germacra-1(10),5-dien-11-ol <=> Geosmin. (1E,4S,5E,7R)-Germacra-1(10),5-dien-11-ol + H2O <=> Geosmin + Acetone (R09487, EC 4.1.99.16). Catalysed by germacradienol/geosmin synthase: Strvi_9069.
  Acyl-carrier protein + Malonyl-CoA <=> Malonyl-[acyl-carrier protein]. Malonyl-CoA + Acyl-carrier protein <=> CoA + Malonyl-[acyl-carrier protein] (R01626, EC 2.3.1.39). Catalysed by [acyl-carrier-protein] S-malonyltransferase: Strvi_4166, Strvi_7541, Strvi_7988, Strvi_8190.
  Ultra-long-chain mono-unsaturated trans-2-enoyl-[acyl-carrier protein] <=> Ultra-long-chain mono-unsaturated acyl-[acyl-carrier protein]. Ultra-long-chain mono-unsaturated acyl-[acyl-carrier protein] + NAD+ <=> Ultra-long-chain mono-unsaturated trans-2-enoyl-[acyl-carrier protein] + NADH + H+ (R13269, EC 1.3.1.118). Catalysed by meromycolic acid enoyl-[acyl-carrier protein] reductase: Strvi_6897.
  Ultra-long-chain di-unsaturated trans-2-enoyl-[acyl-carrier protein] <=> Ultra-long-chain di-unsaturated acyl-[acyl-carrier protein]. Ultra-long-chain di-unsaturated acyl-[acyl-carrier protein] + NAD+ <=> Ultra-long-chain di-unsaturated trans-2-enoyl-[acyl-carrier protein] + NADH + H+ (R13273, EC 1.3.1.118). Catalysed by meromycolic acid enoyl-[acyl-carrier protein] reductase: Strvi_6897.
  Acetyl-CoA <=> Malonyl-CoA. ATP + Acetyl-CoA + HCO3- <=> ADP + Orthophosphate + Malonyl-CoA (R00742, EC 6.4.1.2). Catalysed by acetyl-CoA/propionyl-CoA/long-chain acyl-CoA carboxylase, biotin carboxylase, biotin carboxyl carrier protein: Strvi_8183, Strvi_8532.
  Acetaldehyde <=> Acetate. Acetaldehyde + NAD+ + H2O <=> Acetate + NADH + H+ (R00710, EC 1.2.1.3). Catalysed by aldehyde dehydrogenase (NAD+): Strvi_5973, Strvi_6581, Strvi_7409, Strvi_8542, Strvi_8918.
  Acetate <=> Acetyl-CoA. ATP + Acetate + CoA <=> AMP + Diphosphate + Acetyl-CoA (R00235, EC 6.2.1.1). Catalysed by acetyl-CoA synthetase: Strvi_2402, Strvi_3976, Strvi_8990.
  Propanoyl-CoA + Acetyl-CoA <=> 2-Methylacetoacetyl-CoA. Propanoyl-CoA + Acetyl-CoA <=> CoA + 2-Methylacetoacetyl-CoA (R00927, EC 2.3.1.16). Catalysed by acetyl-CoA acyltransferase: Strvi_2296.
  cis-beta-D-Glucosyl-2-hydroxycinnamate <=> cis-2-Hydroxycinnamate. cis-beta-D-Glucosyl-2-hydroxycinnamate + H2O <=> cis-2-Hydroxycinnamate + D-Glucose (R04998, EC 3.2.1.21). Catalysed by beta-glucosidase: Strvi_2013, Strvi_3248, Strvi_3886, Strvi_4545, Strvi_5226, Strvi_7548; beta-glucosidase: Strvi_3868, Strvi_4546, Strvi_8137.
  Acetaldehyde <=> Acetate. Acetaldehyde + NADP+ + H2O <=> Acetate + NADPH + H+ (R00711, EC 1.2.1.-). Catalysed by aldehyde dehydrogenase: Strvi_3149.
  Malonyl-CoA <=> Dodecanoyl-[acyl-carrier protein]. Malonyl-CoA + Acetyl-CoA <=> Dodecanoyl-[acyl-carrier protein] (R11671). Catalysed by 3-oxoacyl-[acyl-carrier protein] reductase: Strvi_1086, Strvi_3327, Strvi_3830, Strvi_4376, Strvi_5259, Strvi_5470, Strvi_5581, Strvi_6027, Strvi_6070, Strvi_6236, Strvi_6257, Strvi_6921, Strvi_8072, Strvi_8154, Strvi_8186, Strvi_8795; [acyl-carrier-protein] S-malonyltransferase: Strvi_4166, Strvi_7541, Strvi_7988, Strvi_8190.
  L-Aspartate <=> Oxaloacetate. L-Aspartate + 2-Oxoglutarate <=> Oxaloacetate + L-Glutamate (R00355, EC 2.6.1.1). Catalysed by aspartate aminotransferase: Strvi_0853, Strvi_2533, Strvi_6202.
  Phosphoenolpyruvate + Glycerone <=> Pyruvate + Glycerone phosphate (R01012, EC 2.7.1.121). Catalysed by phosphoenolpyruvate---glycerone phosphotransferase subunit DhaK: Strvi_5076, Strvi_5775.
  Glycerone phosphate <=> sn-Glycerol 1-phosphate. sn-Glycerol 1-phosphate + NAD+ <=> Glycerone phosphate + NADH + H+ (R05679, EC 1.1.1.261). Catalysed by glycerol-1-phosphate dehydrogenase [NAD(P)+]: Strvi_2847.
  3-(O-Geranylgeranyl)-sn-glycerol 1-phosphate <=> 2,3-Bis-(O-geranylgeranyl)-sn-glycerol 1-phosphate. Geranylgeranyl diphosphate + 3-(O-Geranylgeranyl)-sn-glycerol 1-phosphate <=> Diphosphate + 2,3-Bis-(O-geranylgeranyl)-sn-glycerol 1-phosphate (R04520, EC 2.5.1.42). Catalysed by geranylgeranylglycerol-phosphate geranylgeranyltransferase: Strvi_5133.
  Glycerone phosphate <=> sn-Glycerol 1-phosphate. sn-Glycerol 1-phosphate + NADP+ <=> Glycerone phosphate + NADPH + H+ (R05680, EC 1.1.1.261). Catalysed by glycerol-1-phosphate dehydrogenase [NAD(P)+]: Strvi_2847.
  Pyruvate <=> Phosphoenolpyruvate. ATP + Pyruvate <=> ADP + Phosphoenolpyruvate (R00200, EC 2.7.1.40). Catalysed by pyruvate kinase: Strvi_1721, Strvi_7086.
  Pyruvate <=> Acetyl-CoA. Pyruvate + CoA + NAD+ <=> Acetyl-CoA + CO2 + NADH + H+ (R00209, EC 1.2.1.104). Catalysed by pyruvate dehydrogenase E1 component: Strvi_4019, Strvi_7260, Strvi_7525; dihydrolipoyl dehydrogenase: Strvi_4075, Strvi_7257; pyruvate dehydrogenase E2 component (dihydrolipoyllysine-residue acetyltransferase): Strvi_7258.
  Pyruvate <=> Acetyl-CoA. 2 Reduced ferredoxin + Acetyl-CoA + CO2 + 2 H+ <=> 2 Oxidized ferredoxin + Pyruvate + CoA (R01196, EC 1.2.7.11). Catalysed by 2-oxoglutarate/2-oxoacid ferredoxin oxidoreductase subunit alpha: Strvi_0804; 2-oxoglutarate/2-oxoacid ferredoxin oxidoreductase subunit beta: Strvi_0803.
  Oxaloacetate <=> Phosphoenolpyruvate. GTP + Oxaloacetate <=> GDP + Phosphoenolpyruvate + CO2 (R00431, EC 4.1.1.32). Catalysed by phosphoenolpyruvate carboxykinase (GTP): Strvi_1283.
  Oxaloacetate <=> Phosphoenolpyruvate. ITP + Oxaloacetate <=> IDP + Phosphoenolpyruvate + CO2 (R00726, EC 4.1.1.32). Catalysed by phosphoenolpyruvate carboxykinase (GTP): Strvi_1283.
  4-Coumarate <=> 4-Hydroxystyrene. 4-Coumarate <=> 4-Hydroxystyrene + CO2 (R02952, EC 4.1.1.102). Catalysed by flavin prenyltransferase: Strvi_0747, Strvi_5031.
  Sinapyl alcohol <=> Syringyl lignin (R03919, EC 1.11.1.21). Catalysed by catalase-peroxidase: Strvi_3279.
  Dopamine <=> 3,4-Dihydroxyphenylacetaldehyde. Dopamine + H2O + Oxygen <=> 3,4-Dihydroxyphenylacetaldehyde + Ammonia + Hydrogen peroxide (R04300, EC 1.4.3.21). Catalysed by primary-amine oxidase: Strvi_2346, Strvi_5193.
  3-(4-Hydroxyphenyl)pyruvate <=> (S)-4-Hydroxymandelate. 3-(4-Hydroxyphenyl)pyruvate + Oxygen <=> (S)-4-Hydroxymandelate + CO2 (R06632, EC 1.13.11.46). Catalysed by 4-hydroxymandelate synthase: Strvi_8789.
  (S)-4-Hydroxymandelate <=> 4-Hydroxyphenylglyoxylate. (S)-4-Hydroxymandelate + Oxygen <=> 4-Hydroxyphenylglyoxylate + Hydrogen peroxide (R06633, EC 1.1.3.46). Catalysed by 4-hydroxymandelate oxidase: Strvi_5274, Strvi_8790.
  L-Tyrosine <=> 3-(4-Hydroxyphenyl)pyruvate. L-Tyrosine + 2-Oxoglutarate <=> 3-(4-Hydroxyphenyl)pyruvate + L-Glutamate (R00734, EC 2.6.1.1, 2.6.1.9). Catalysed by aspartate aminotransferase: Strvi_0853, Strvi_2533, Strvi_6202; histidinol-phosphate aminotransferase: Strvi_4907, Strvi_5135, Strvi_6945, Strvi_7134, Strvi_9177.
  Coniferyl alcohol <=> Guaiacyl lignin (R02596, EC 1.11.1.21). Catalysed by catalase-peroxidase: Strvi_3279.
  4-Coumaryl alcohol <=> p-Hydroxyphenyl lignin (R04007, EC 1.11.1.21). Catalysed by catalase-peroxidase: Strvi_3279.
  Isopentenyl diphosphate + Geranyl diphosphate <=> 2-cis,6-trans-Farnesyl diphosphate. Geranyl diphosphate + Isopentenyl diphosphate <=> 2-cis,6-trans-Farnesyl diphosphate + Diphosphate (R08528, EC 2.5.1.68). Catalysed by short-chain Z-isoprenyl diphosphate synthase: Strvi_1338.
  Dimethylallyl diphosphate <=> tRNA containing 6-isopentenyladenosine. Dimethylallyl diphosphate + tRNA adenine <=> Diphosphate + tRNA containing 6-isopentenyladenosine (R01122, EC 2.5.1.75). Catalysed by tRNA dimethylallyltransferase: Strvi_2118.
  Dimethylallyl diphosphate <=> 1-Hydroxy-2-methyl-2-butenyl 4-diphosphate. Dimethylallyl diphosphate + 2 Oxidized ferredoxin + H2O <=> 1-Hydroxy-2-methyl-2-butenyl 4-diphosphate + 2 Reduced ferredoxin + 2 H+ (R08210, EC 1.17.7.4). Catalysed by 4-hydroxy-3-methylbut-2-en-1-yl diphosphate reductase: Strvi_1367.
  Chorismate <=> 3-[(1-Carboxyvinyl)oxy]benzoate. Chorismate <=> 3-[(1-Carboxyvinyl)oxy]benzoate + H2O (R10666, EC 4.2.1.151). Catalysed by chorismate dehydratase: Strvi_0762.
  3-[(1-Carboxyvinyl)oxy]benzoate <=> 6-Amino-6-deoxyfutalosine. S-Adenosyl-L-methionine + 3-[(1-Carboxyvinyl)oxy]benzoate + H2O <=> 6-Amino-6-deoxyfutalosine + L-Methionine + HCO3- (R10667, EC 2.5.1.120). Catalysed by aminodeoxyfutalosine synthase: Strvi_0750.
  Dehypoxanthine futalosine <=> Cyclic dehypoxanthine futalosine. Dehypoxanthine futalosine + S-Adenosyl-L-methionine <=> Cyclic dehypoxanthine futalosine + 5'-Deoxyadenosine + L-Methionine (R08588, EC 1.21.98.1). Catalysed by cyclic dehypoxanthinyl futalosine synthase: Strvi_0764.
  Cyclic dehypoxanthine futalosine <=> 1,4-Dihydroxy-6-naphthoate. Cyclic dehypoxanthine futalosine <=> 1,4-Dihydroxy-6-naphthoate + Glycerone (R08589, EC 4.1.99.29). Catalysed by 5,8-dihydroxy-2-naphthoate synthase: Strvi_8733.
  Menaquinone <=> Menaquinol. Menaquinone + H+ + NADH <=> Menaquinol + NAD+ (R02964, EC 1.6.5.2). Catalysed by NAD(P)H dehydrogenase (quinone): Strvi_0619; NAD(P)H dehydrogenase (quinone): Strvi_4843, Strvi_6796; NAD(P)H dehydrogenase (quinone): Strvi_0801, Strvi_2420, Strvi_6452, Strvi_7569.
  6-Amino-6-deoxyfutalosine <=> Futalosine. 6-Amino-6-deoxyfutalosine + H2O <=> Futalosine + Ammonia (R10695, EC 3.5.4.40). Catalysed by aminodeoxyfutalosine deaminase: Strvi_1999.
  Futalosine <=> Dehypoxanthine futalosine. Futalosine + H2O <=> Dehypoxanthine futalosine + Hypoxanthine (R08587, EC 3.2.2.26). Catalysed by futalosine hydrolase: Strvi_8732.
  Phenazine-1-carboxylate <=> 1-Hydroxyphenazine. Phenazine-1-carboxylate + NADH + Oxygen + H+ <=> 1-Hydroxyphenazine + NAD+ + CO2 + H2O (R11578, EC 1.14.13.218). Catalysed by 5-methylphenazine-1-carboxylate 1-monooxygenase: Strvi_5052.
  2,3-Dihydroxybenzoate <=> Enterochelin. 6 ATP + 3 2,3-Dihydroxybenzoate + 3 L-Serine <=> Enterochelin + 6 AMP + 6 Diphosphate (R07644, EC 6.3.2.14). Catalysed by L-serine---[L-seryl-carrier protein] ligase: Strvi_8298.
  Phylloquinol <=> Phylloquinone. Phylloquinone + NADH + H+ <=> Phylloquinol + NAD+ (R03816, EC 1.6.5.2). Catalysed by NAD(P)H dehydrogenase (quinone): Strvi_0619; NAD(P)H dehydrogenase (quinone): Strvi_4843, Strvi_6796; NAD(P)H dehydrogenase (quinone): Strvi_0801, Strvi_2420, Strvi_6452, Strvi_7569.
  Diacetyl <=> (S)-Acetoin. Diacetyl + NADH + H+ <=> (S)-Acetoin + NAD+ (R09078, EC 1.1.1.304). Catalysed by meso-butanediol dehydrogenase / (S,S)-butanediol dehydrogenase / diacetyl reductase: Strvi_1607.
  L-Valine <=> 3-Methyl-2-oxobutanoic acid. L-Valine + Pyruvate <=> 3-Methyl-2-oxobutanoic acid + L-Alanine (R01215, EC 2.6.1.66). Catalysed by alanine-synthesizing transaminase: Strvi_1289.
  L-Valine <=> 3-Methyl-2-oxobutanoic acid. L-Valine + H2O + NAD+ <=> 3-Methyl-2-oxobutanoic acid + Ammonia + NADH + H+ (R01434, EC 1.4.1.23). Catalysed by valine dehydrogenase (NAD+): Strvi_0535.
  2-Oxoglutarate <=> Succinyl-CoA. 2 Reduced ferredoxin + Succinyl-CoA + CO2 + 2 H+ <=> 2 Oxidized ferredoxin + 2-Oxoglutarate + CoA (R01197, EC 1.2.7.11, 1.2.7.3). Catalysed by 2-oxoglutarate/2-oxoacid ferredoxin oxidoreductase subunit alpha: Strvi_0804; 2-oxoglutarate/2-oxoacid ferredoxin oxidoreductase subunit beta: Strvi_0803.
  2-Oxoglutarate <=> Succinyl-CoA. 2-Oxoglutarate + CoA + NAD+ <=> Succinyl-CoA + CO2 + NADH + H+ (R08549, EC 1.2.1.105). Catalysed by dihydrolipoyl dehydrogenase: Strvi_4075, Strvi_7257; multifunctional 2-oxoglutarate metabolism enzyme: Strvi_1610.
  L-Glutamate <=> 2-Oxoglutarate. 2 L-Glutamate + NADP+ <=> L-Glutamine + 2-Oxoglutarate + NADPH + H+ (R00114, EC 1.4.1.13). Catalysed by glutamate synthase (NADPH) large chain: Strvi_7104; glutamate synthase (NADPH) small chain: Strvi_4078, Strvi_7103.
  L-Glutamate <=> L-Glutamyl 5-phosphate. ATP + L-Glutamate <=> ADP + L-Glutamyl 5-phosphate (R00239, EC 2.7.2.11). Catalysed by glutamate 5-kinase: Strvi_7886.
  L-Glutamate <=> N-Acetyl-L-glutamate. Acetyl-CoA + L-Glutamate <=> CoA + N-Acetyl-L-glutamate (R00259, EC 2.3.1.1). Catalysed by amino-acid N-acetyltransferase: Strvi_8872; glutamate N-acetyltransferase / amino-acid N-acetyltransferase: Strvi_2947; N-acetylglutamate synthase: Strvi_1452.
  N-Acetyl-L-glutamate <=> N-Acetyl-L-glutamate 5-phosphate. ATP + N-Acetyl-L-glutamate <=> ADP + N-Acetyl-L-glutamate 5-phosphate (R02649, EC 2.7.2.8). Catalysed by acetylglutamate kinase: Strvi_2948.
  L-Glutamate + L-Aspartate 4-semialdehyde <=> 2-Oxoglutarate + L-2,4-Diaminobutanoate (R06977, EC 2.6.1.76). Catalysed by diaminobutyrate-2-oxoglutarate transaminase: Strvi_2125, Strvi_6957.
  Links L-2,4-Diaminobutanoate and 1,3-Diaminopropane. L-2,4-Diaminobutanoate <=> 1,3-Diaminopropane + CO2 (R07650, EC 4.1.1.86). Catalysed by L-2,4-diaminobutyrate decarboxylase: Strvi_1069, Strvi_7090.
  Uroporphyrinogen I <=> Coproporphyrinogen I. Uroporphyrinogen I <=> Coproporphyrinogen I + 4 CO2 (R04972, EC 4.1.1.37). Catalysed by uroporphyrinogen decarboxylase: Strvi_1788, Strvi_2300.
  Coproporphyrinogen III <=> Coproporphyrin III. Coproporphyrinogen III + 3 Oxygen <=> Coproporphyrin III + 3 Hydrogen peroxide (R04178, EC 1.3.3.15). Catalysed by protoporphyrinogen/coproporphyrinogen III oxidase: Strvi_2307.
  Protoporphyrin <=> Magnesium protoporphyrin. ATP + Protoporphyrin + Magnesium cation + H2O <=> ADP + Orthophosphate + Magnesium protoporphyrin + 2 H+ (R03877, EC 6.6.1.1). Catalysed by magnesium chelatase subunit D: Strvi_6940.
  Heme <=> Heme O. Heme + H2O + trans,trans-Farnesyl diphosphate <=> Heme O + Diphosphate (R07411, EC 2.5.1.141). Catalysed by heme o synthase: Strvi_7022.
  Heme O <=> Heme A. Heme O + H2O + 2 Acceptor <=> Heme A + 2 Reduced acceptor (R07412, EC 1.17.99.9). Catalysed by heme a synthase: Strvi_7019.
  3-Phospho-D-glycerate <=> 3-Phospho-D-glyceroyl phosphate. ATP + 3-Phospho-D-glycerate <=> ADP + 3-Phospho-D-glyceroyl phosphate (R01512, EC 2.7.2.3). Catalysed by phosphoglycerate kinase: Strvi_7033.
  3-Phospho-D-glycerate <=> 3-Phosphonooxypyruvate. 3-Phospho-D-glycerate + NAD+ <=> 3-Phosphonooxypyruvate + NADH + H+ (R01513, EC 1.1.1.95). Catalysed by D-3-phosphoglycerate dehydrogenase / 2-oxoglutarate reductase: Strvi_1867, Strvi_6132.
  L-Serine <=> Pyruvate. L-Serine <=> Pyruvate + Ammonia (R00220, EC 4.3.1.17, 4.3.1.19). Catalysed by L-serine dehydratase: Strvi_1817; threonine dehydratase: Strvi_1262, Strvi_5115, Strvi_6179.
  L-Serine <=> O-Phospho-L-serine. O-Phospho-L-serine + H2O <=> L-Serine + Orthophosphate (R00582, EC 3.1.3.3). Catalysed by phosphoserine phosphatase: Strvi_6890, Strvi_9194.
  O-Phospho-L-serine <=> 3-Phosphonooxypyruvate. O-Phospho-L-serine + 2-Oxoglutarate <=> 3-Phosphonooxypyruvate + L-Glutamate (R04173, EC 2.6.1.52). Catalysed by phosphoserine aminotransferase: Strvi_8718.
  L-Serine <=> L-Cysteine. L-Serine + Hydrogen sulfide <=> L-Cysteine + H2O (R00891, EC 4.2.1.22). Catalysed by cystathionine beta-synthase: Strvi_8487.
  L-Serine <=> L-Cystathionine. L-Serine + L-Homocysteine <=> L-Cystathionine + H2O (R01290, EC 4.2.1.22). Catalysed by cystathionine beta-synthase: Strvi_8487.
  L-Cystathionine <=> L-Cysteine. L-Cystathionine + H2O <=> L-Cysteine + Ammonia + 2-Oxobutanoate (R01001, EC 4.4.1.1). Catalysed by cystathionine gamma-lyase: Strvi_9189.
  L-Homocysteine <=> L-Methionine. 5-Methyltetrahydrofolate + L-Homocysteine <=> Tetrahydrofolate + L-Methionine (R00946, EC 2.1.1.13). Catalysed by 5-methyltetrahydrofolate--homocysteine methyltransferase: Strvi_6663.
  2-(2'-Methylthio)ethylmalic acid <=> 3-(2'-Methylthio)ethylmalic acid (R08620, EC 4.2.1.170). Catalysed by 3-isopropylmalate/(R)-2-methylmalate dehydratase large subunit: Strvi_1904, Strvi_9304.
  2-Oxo-5-methylthiopentanoic acid <=> Homomethionine. 2-Oxo-5-methylthiopentanoic acid + L-Amino acid <=> Homomethionine + 2-Oxo acid (R08622, EC 2.6.1.-). Catalysed by branched-chain amino acid aminotransferase: Strvi_1886, Strvi_2999.
  L-Homocysteine <=> L-Methionine. 5-Methyltetrahydropteroyltri-L-glutamate + L-Homocysteine <=> Tetrahydropteroyltri-L-glutamate + L-Methionine (R04405, EC 2.1.1.14). Catalysed by 5-methyltetrahydropteroyltriglutamate--homocysteine methyltransferase: Strvi_6000.
  L-Homocysteine <=> L-Methionine. S-Methyl-L-methionine + L-Homocysteine <=> 2 L-Methionine (R11063, EC 2.1.1.10). Catalysed by homocysteine S-methyltransferase: Strvi_2226.
  D-Glycerate <=> 2-Phospho-D-glycerate. D-Glycerate + ATP <=> 2-Phospho-D-glycerate + ADP (R08572, EC 2.7.1.165). Catalysed by glycerate 2-kinase: Strvi_2494.
  2-Phospho-D-glycerate <=> Phosphoenolpyruvate. 2-Phospho-D-glycerate <=> Phosphoenolpyruvate + H2O (R00658, EC 4.2.1.11). Catalysed by enolase 1/2/3: Strvi_8501.
  2-Phospho-D-glycerate <=> 3-Phospho-D-glycerate (R01518, EC 5.4.2.11). Catalysed by 2,3-bisphosphoglycerate-dependent phosphoglycerate mutase: Strvi_8844; 2,3-bisphosphoglycerate-dependent phosphoglycerate mutase: Strvi_2692.
  Ammonia <=> L-Glutamine. L-Glutamine + H2O <=> L-Glutamate + Ammonia (R00256, EC 3.5.1.2, 6.3.5.5). Catalysed by glutaminase: Strvi_1573; carbamoyl-phosphate synthase large subunit: Strvi_3067; carbamoyl-phosphate synthase small subunit: Strvi_3066; phosphoribosylformylglycinamidine synthase subunit PurQ / glutaminase: Strvi_0528.
  L-Proline <=> (S)-1-Pyrroline-5-carboxylate. L-Proline + NAD+ <=> (S)-1-Pyrroline-5-carboxylate + NADH + H+ (R01248, EC 1.5.1.2). Catalysed by pyrroline-5-carboxylate reductase: Strvi_0689.
  L-Proline <=> (S)-1-Pyrroline-5-carboxylate. L-Proline + NADP+ <=> (S)-1-Pyrroline-5-carboxylate + NADPH + H+ (R01251, EC 1.5.1.2). Catalysed by pyrroline-5-carboxylate reductase: Strvi_0689.
  L-Proline <=> (S)-1-Pyrroline-5-carboxylate. L-Proline + Quinone <=> (S)-1-Pyrroline-5-carboxylate + Hydroquinone (R01253, EC 1.5.5.2). Catalysed by proline dehydrogenase: Strvi_1881.
  ATP + Glycerol <=> ADP + sn-Glycerol 3-phosphate (R00847, EC 2.7.1.30). Catalysed by glycerol kinase: Strvi_3647, Strvi_4648, Strvi_4653, Strvi_5181, Strvi_5710, Strvi_6666.
  Links sn-Glycerol 3-phosphate and Glycerol. sn-Glycerol 3-phosphate + H2O <=> Glycerol + Orthophosphate (R00841, EC 3.1.3.21). Catalysed by glycerol-1-phosphatase: Strvi_6872.
  Links D-Glyceraldehyde and D-Glycerate. D-Glyceraldehyde + NAD+ + H2O <=> D-Glycerate + NADH + H+ (R01752, EC 1.2.1.3). Catalysed by aldehyde dehydrogenase (NAD+): Strvi_5973, Strvi_6581, Strvi_7409, Strvi_8542, Strvi_8918.
  CDP-diacylglycerol <=> Phosphatidylserine. CDP-diacylglycerol + L-Serine <=> CMP + Phosphatidylserine (R01800, EC 2.7.8.8). Catalysed by CDP-diacylglycerol---serine O-phosphatidyltransferase: Strvi_2495.
  Phosphatidylserine <=> Phosphatidylethanolamine. Phosphatidylserine <=> Phosphatidylethanolamine + CO2 (R02055, EC 4.1.1.65). Catalysed by phosphatidylserine decarboxylase: Strvi_2496.
  Phosphatidate <=> CDP-diacylglycerol. CTP + Phosphatidate <=> Diphosphate + CDP-diacylglycerol (R01799, EC 2.7.7.41). Catalysed by phosphatidate cytidylyltransferase: Strvi_1968.
  Phosphatidate <=> 1-Acyl-sn-glycerol 3-phosphate. Phosphatidate + CoA <=> 1-Acyl-sn-glycerol 3-phosphate + Acyl-CoA (R02241, EC 2.3.1.51). Catalysed by 1-acyl-sn-glycerol-3-phosphate acyltransferase: Strvi_2965, Strvi_6847, Strvi_7206.
  Phosphatidylcholine <=> 1,2-Diacyl-sn-glycerol. Phosphatidylcholine + H2O <=> 1,2-Diacyl-sn-glycerol + Choline phosphate (R01312, EC 3.1.4.3). Catalysed by phospholipase C: Strvi_5029, Strvi_8166.
  Links Triacylglycerol and 1,2-Diacyl-sn-glycerol. Triacylglycerol + CoA <=> 1,2-Diacyl-sn-glycerol + Acyl-CoA (R02251, EC 2.3.1.20). Catalysed by wax synthase / diacylglycerol O-acyltransferase: Strvi_3267; diacylglycerol O-acyltransferase / trehalose O-mycolyltransferase / mycolyltransferase Ag85: Strvi_0756.
  Phosphatidylethanolamine <=> 1,2-Diacyl-sn-glycerol. Phosphatidylethanolamine + H2O <=> 1,2-Diacyl-sn-glycerol + Ethanolamine phosphate (R02052, EC 3.1.4.3). Catalysed by phospholipase C: Strvi_5029, Strvi_8166.
  ADP <=> ATP. ATP + NDP <=> ADP + Nucleoside triphosphate (R00331, EC 2.7.4.6). Catalysed by nucleoside-diphosphate kinase: Strvi_7901.
  L-Ornithine <=> L-Glutamate 5-semialdehyde. L-Ornithine + 2-Oxoglutarate <=> L-Glutamate 5-semialdehyde + L-Glutamate (R00667, EC 2.6.1.13). Catalysed by ornithine--oxo-acid transaminase: Strvi_2872, Strvi_3917, Strvi_8629.
  L-Glutamate 5-semialdehyde <=> L-Glutamyl 5-phosphate. L-Glutamate 5-semialdehyde + Orthophosphate + NADP+ <=> L-Glutamyl 5-phosphate + NADPH + H+ (R03313, EC 1.2.1.41). Catalysed by glutamate-5-semialdehyde dehydrogenase: Strvi_7884.
  N-Acetyl-L-glutamate 5-semialdehyde <=> N-Acetyl-L-glutamate 5-phosphate. N-Acetyl-L-glutamate 5-semialdehyde + Orthophosphate + NADP+ <=> N-Acetyl-L-glutamate 5-phosphate + NADPH + H+ (R03443, EC 1.2.1.38). Catalysed by N-acetyl-gamma-glutamyl-phosphate reductase: Strvi_2946.
  N-Methylputrescine <=> 1-Methylpyrrolinium. N-Methylputrescine + Oxygen + H+ <=> 1-Methylpyrrolinium + Hydrogen peroxide + Ammonia (R04027, EC 1.4.3.21). Catalysed by primary-amine oxidase: Strvi_2346, Strvi_5193.
  S-Adenosylmethioninamine + Putrescine <=> Spermidine. S-Adenosylmethioninamine + Putrescine <=> 5'-Methylthioadenosine + Spermidine (R01920, EC 2.5.1.16). Catalysed by spermidine synthase: Strvi_0494.

This pathway is Biosynthesis of secondary metabolites - Streptomyces violaceusniger.
KEGG pathway svl01110
